Carbon metabolism - Planococcus faecalis
KEGG pathway pfae01200
Organism: Planococcus faecalis (Prokaryotes > Bacteria > Bacilli > Planococcus)
Projected from a reference pathway through KEGG orthologs, so not all of it need apply to this organism.
Class: Pathway map

[Glycolysis (Embden-Meyerhof pathway), glucose => pyruvate (module M00001, complete in this genome)]
(1) alpha-D-Glucose => alpha-D-Glucose 6-phosphate. ATP + alpha-D-Glucose <=> ADP + alpha-D-Glucose 6-phosphate (R01786, EC 2.7.1.2). Catalysed by glucokinase: AJGP001_03315.
(2) alpha-D-Glucose 6-phosphate <=> D-Fructose 6-phosphate (R13199, EC 5.3.1.9). Catalysed by glucose-6-phosphate isomerase: AJGP001_04475.
(3) D-Fructose 6-phosphate => D-Fructose 1,6-bisphosphate. ATP + D-Fructose 6-phosphate <=> ADP + D-Fructose 1,6-bisphosphate (R00756, EC 2.7.1.11). Catalysed by 6-phosphofructokinase 1: AJGP001_06735.
(4) D-Fructose 1,6-bisphosphate <=> Glycerone phosphate + D-Glyceraldehyde 3-phosphate (R01068, EC 4.1.2.13). Catalysed by fructose-bisphosphate aldolase, class I: AJGP001_04180; fructose-bisphosphate aldolase, class II: AJGP001_14010.
(5) Glycerone phosphate <=> D-Glyceraldehyde 3-phosphate. D-Glyceraldehyde 3-phosphate <=> Glycerone phosphate (R01015, EC 5.3.1.1). Catalysed by triosephosphate isomerase (TIM): AJGP001_05625.
(6) D-Glyceraldehyde 3-phosphate <=> 3-Phospho-D-glyceroyl phosphate. D-Glyceraldehyde 3-phosphate + Orthophosphate + NAD+ <=> 3-Phospho-D-glyceroyl phosphate + NADH + H+ (R01061, EC 1.2.1.12, 1.2.1.59). Catalysed by glyceraldehyde 3-phosphate dehydrogenase (phosphorylating): AJGP001_05615, AJGP001_09845; glyceraldehyde-3-phosphate dehydrogenase (NAD(P)+) (phosphorylating): AJGP001_06810. Alternatively: D-Glyceraldehyde 3-phosphate + Orthophosphate + NADP+ <=> 3-Phospho-D-glyceroyl phosphate + NADPH + H+ (R01063, EC 1.2.1.59). Catalysed by glyceraldehyde-3-phosphate dehydrogenase (NAD(P)+) (phosphorylating): AJGP001_06810.
(7) 3-Phospho-D-glyceroyl phosphate <=> 3-Phospho-D-glycerate. ATP + 3-Phospho-D-glycerate <=> ADP + 3-Phospho-D-glyceroyl phosphate (R01512, EC 2.7.2.3). Catalysed by phosphoglycerate kinase: AJGP001_05620.
(8) 3-Phospho-D-glycerate <=> 2-Phospho-D-glycerate. 2-Phospho-D-glycerate <=> 3-Phospho-D-glycerate (R01518, EC 5.4.2.11, 5.4.2.12). Catalysed by 2,3-bisphosphoglycerate-dependent phosphoglycerate mutase: AJGP001_15130; 2,3-bisphosphoglycerate-independent phosphoglycerate mutase: AJGP001_05630; 2,3-bisphosphoglycerate-dependent phosphoglycerate mutase: AJGP001_16740.
(9) 2-Phospho-D-glycerate <=> Phosphoenolpyruvate. 2-Phospho-D-glycerate <=> Phosphoenolpyruvate + H2O (R00658, EC 4.2.1.11). Catalysed by enolase 1/2/3: AJGP001_05635.
(10) Phosphoenolpyruvate => Pyruvate. ATP + Pyruvate <=> ADP + Phosphoenolpyruvate (R00200, EC 2.7.1.40). Catalysed by pyruvate kinase: AJGP001_06740.

[Citrate cycle (TCA cycle, Krebs cycle) (module M00009, complete in this genome)]
(1) Acetyl-CoA + Oxaloacetate <=> Citrate. Citrate + CoA <=> Acetyl-CoA + H2O + Oxaloacetate (R00351, EC 2.3.3.1, 2.3.3.5). Catalysed by citrate synthase: AJGP001_00910, AJGP001_06750.
(2) Citrate => Isocitrate. Citrate <=> cis-Aconitate + H2O (R01325, EC 4.2.1.3). Catalysed by aconitate hydratase: AJGP001_08195. Then: Isocitrate <=> cis-Aconitate + H2O (R01900, EC 4.2.1.3). Catalysed by aconitate hydratase: AJGP001_08195. Alternatively: Citrate <=> Isocitrate (R01324, EC 4.2.1.3). Catalysed by aconitate hydratase: AJGP001_08195.
(3) Isocitrate => 2-Oxoglutarate. Isocitrate + NADP+ <=> Oxalosuccinate + NADPH + H+ (R01899, EC 1.1.1.42). Catalysed by isocitrate dehydrogenase: AJGP001_06755. Then: Oxalosuccinate <=> 2-Oxoglutarate + CO2 (R00268, EC 1.1.1.42). Catalysed by isocitrate dehydrogenase: AJGP001_06755. Alternatively: Isocitrate + NADP+ <=> 2-Oxoglutarate + CO2 + NADPH + H+ (R00267, EC 1.1.1.42). Catalysed by isocitrate dehydrogenase: AJGP001_06755.
(4) 2-Oxoglutarate + Enzyme N6-(lipoyl)lysine => [Dihydrolipoyllysine-residue succinyltransferase] S-succinyldihydrolipoyllysine. 2-Oxoglutarate + Thiamin diphosphate <=> 3-Carboxy-1-hydroxypropyl-ThPP + CO2 (R00621, EC 1.2.4.2). Catalysed by 2-oxoglutarate dehydrogenase E1 component: AJGP001_09230. Then: 3-Carboxy-1-hydroxypropyl-ThPP + Enzyme N6-(lipoyl)lysine <=> [Dihydrolipoyllysine-residue succinyltransferase] S-succinyldihydrolipoyllysine + Thiamin diphosphate (R03316, EC 1.2.4.2). Catalysed by 2-oxoglutarate dehydrogenase E1 component: AJGP001_09230. Alternatively: 2-Oxoglutarate + Enzyme N6-(lipoyl)lysine <=> [Dihydrolipoyllysine-residue succinyltransferase] S-succinyldihydrolipoyllysine + CO2 (R01700, EC 1.2.4.2). Catalysed by 2-oxoglutarate dehydrogenase E1 component: AJGP001_09230.
(5) [Dihydrolipoyllysine-residue succinyltransferase] S-succinyldihydrolipoyllysine => Succinyl-CoA + Enzyme N6-(dihydrolipoyl)lysine. Succinyl-CoA + Enzyme N6-(dihydrolipoyl)lysine <=> CoA + [Dihydrolipoyllysine-residue succinyltransferase] S-succinyldihydrolipoyllysine (R02570, EC 2.3.1.61). Catalysed by 2-oxoglutarate dehydrogenase E2 component (dihydrolipoamide succinyltransferase): AJGP001_09225.
(6) Enzyme N6-(dihydrolipoyl)lysine => Enzyme N6-(lipoyl)lysine. Enzyme N6-(dihydrolipoyl)lysine + NAD+ <=> Enzyme N6-(lipoyl)lysine + NADH + H+ (R07618, EC 1.8.1.4). Catalysed by dihydrolipoyl dehydrogenase: AJGP001_08025, AJGP001_11970.
(7) Succinyl-CoA <=> Succinate. ATP + Succinate + CoA <=> ADP + Orthophosphate + Succinyl-CoA (R00405, EC 6.2.1.5). Catalysed by succinyl-CoA synthetase alpha subunit: AJGP001_11355; succinyl-CoA synthetase beta subunit: AJGP001_11360. Alternatively: Succinyl-CoA + Acetate <=> Acetyl-CoA + Succinate (R10343, EC 2.8.3.18). Catalysed by succinyl-CoA:acetate CoA-transferase: AJGP001_15610, AJGP001_15620.
(8) Succinate <=> Fumarate. Quinone + Succinate <=> Hydroquinone + Fumarate (R02164, EC 1.3.5.1). Catalysed by succinate dehydrogenase flavoprotein subunit: AJGP001_07010; succinate dehydrogenase iron-sulfur subunit: AJGP001_07015, AJGP001_09625; succinate dehydrogenase cytochrome b subunit: AJGP001_07005.
(9) Fumarate <=> (S)-Malate. (S)-Malate <=> Fumarate + H2O (R01082, EC 4.2.1.2). Catalysed by fumarate hydratase subunit alpha: AJGP001_14960; fumarate hydratase subunit beta: AJGP001_14955; fumarate hydratase, class II: AJGP001_02165.
(10) (S)-Malate => Oxaloacetate. (S)-Malate + NAD+ <=> Oxaloacetate + NADH + H+ (R00342, EC 1.1.1.37). Catalysed by malate dehydrogenase: AJGP001_06760. Alternatively: (S)-Malate + Quinone <=> Oxaloacetate + Hydroquinone (R00361, EC 1.1.5.4). Catalysed by malate dehydrogenase (quinone): AJGP001_16950.

[Pentose phosphate pathway, non-oxidative phase, fructose-6P => ribose-5P (module M00007, complete in this genome)]
(1) D-Fructose 6-phosphate + D-Glyceraldehyde 3-phosphate <=> D-Erythrose 4-phosphate + D-Xylulose 5-phosphate (R01067, EC 2.2.1.1). Catalysed by transketolase: AJGP001_10620.
(2) D-Erythrose 4-phosphate + D-Fructose 6-phosphate <=> Sedoheptulose 7-phosphate + D-Glyceraldehyde 3-phosphate. Sedoheptulose 7-phosphate + D-Glyceraldehyde 3-phosphate <=> D-Erythrose 4-phosphate + D-Fructose 6-phosphate (R08575, EC 2.2.1.2). Catalysed by transaldolase: AJGP001_14005.
(3) Sedoheptulose 7-phosphate + D-Glyceraldehyde 3-phosphate <=> D-Ribose 5-phosphate + D-Xylulose 5-phosphate (R01641, EC 2.2.1.1). Catalysed by transketolase: AJGP001_10620.
(4) D-Xylulose 5-phosphate <=> D-Ribulose 5-phosphate. D-Ribulose 5-phosphate <=> D-Xylulose 5-phosphate (R01529, EC 5.1.3.1). Catalysed by ribulose-phosphate 3-epimerase: AJGP001_11490.
(5) D-Ribulose 5-phosphate <=> D-Ribose 5-phosphate. D-Ribose 5-phosphate <=> D-Ribulose 5-phosphate (R01056, EC 5.3.1.6). Catalysed by ribose 5-phosphate isomerase B: AJGP001_13955.

[Glyoxylate cycle (module M00012, complete in this genome)]
(1) Acetyl-CoA + Oxaloacetate <=> Citrate. Reaction R00351 (AJGP001_00910, AJGP001_06750), as in step 1 of module M00009.
(2) Citrate => cis-Aconitate. Reaction R01325 (AJGP001_08195), as in step 2 of module M00009.
(3) cis-Aconitate => Isocitrate. Reaction R01900 (AJGP001_08195), as in step 2 of module M00009.
(4) Isocitrate => Glyoxylate. Isocitrate <=> Succinate + Glyoxylate (R00479, EC 4.1.3.1). Catalysed by isocitrate/methylisocitrate lyase: AJGP001_08980.
(5) Acetyl-CoA + Glyoxylate <=> (S)-Malate. (S)-Malate + CoA <=> Acetyl-CoA + H2O + Glyoxylate (R00472, EC 2.3.3.9). Catalysed by malate synthase: AJGP001_12775.
(6) (S)-Malate <=> Oxaloacetate. Reaction R00342 (AJGP001_06760), as in step 10 of module M00009.

[Glycine cleavage system (module M00621, complete in this genome)]
(1) Glycine + Lipoylprotein <=> [Protein]-S8-aminomethyldihydrolipoyllysine + CO2 (R03425, EC 1.4.4.2). Catalysed by glycine cleavage system P protein (glycine dehydrogenase) subunit 1: AJGP001_07885; glycine cleavage system P protein (glycine dehydrogenase) subunit 2: AJGP001_07890.
(2) [Protein]-S8-aminomethyldihydrolipoyllysine + Tetrahydrofolate <=> Dihydrolipoylprotein + 5,10-Methylenetetrahydrofolate + Ammonia (R04125, EC 2.1.2.10). Catalysed by glycine cleavage system T protein (aminomethyltransferase): AJGP001_07880.
(3) Dihydrolipoylprotein => Lipoylprotein. Dihydrolipoylprotein + NAD+ <=> Lipoylprotein + NADH + H+ (R03815, EC 1.8.1.4). Catalysed by dihydrolipoyl dehydrogenase: AJGP001_08025, AJGP001_11970.
(4) From the substrate of step 2: Glycine + Tetrahydrofolate => Ammonia + 5,10-Methylenetetrahydrofolate. Glycine + Tetrahydrofolate + NAD+ <=> 5,10-Methylenetetrahydrofolate + Ammonia + CO2 + NADH + H+ (R01221, EC 1.4.1.27). Catalysed by glycine cleavage system P protein (glycine dehydrogenase) subunit 1: AJGP001_07885; glycine cleavage system P protein (glycine dehydrogenase) subunit 2: AJGP001_07890; dihydrolipoyl dehydrogenase: AJGP001_08025, AJGP001_11970; glycine cleavage system T protein (aminomethyltransferase): AJGP001_07880; glycine cleavage system H protein: AJGP001_05715.

[Reductive pentose phosphate cycle (Calvin cycle) (module M00165, partly present)]
(1) CO2 + D-Ribulose 1,5-bisphosphate => 3-Phospho-D-glycerate. Reaction R00024. No gene is listed for this step.
(2) 3-Phospho-D-glycerate <=> 3-Phospho-D-glyceroyl phosphate. Reaction R01512 (AJGP001_05620), as in step 7 of module M00001.
(3) 3-Phospho-D-glyceroyl phosphate <=> D-Glyceraldehyde 3-phosphate. Reaction R01061 (AJGP001_05615, AJGP001_09845, AJGP001_06810), as in step 6 of module M00001. Alternatively: Reaction R01063 (AJGP001_06810), as in step 6 of module M00001.
(4) D-Glyceraldehyde 3-phosphate <=> Glycerone phosphate. Reaction R01015 (AJGP001_05625), as in step 5 of module M00001.
(5) D-Glyceraldehyde 3-phosphate + Glycerone phosphate <=> D-Fructose 1,6-bisphosphate. Reaction R01068 (AJGP001_04180, AJGP001_14010), as in step 4 of module M00001.
(6) D-Fructose 1,6-bisphosphate => D-Fructose 6-phosphate. D-Fructose 1,6-bisphosphate + H2O <=> D-Fructose 6-phosphate + Orthophosphate (R00762, EC 3.1.3.11). Catalysed by fructose-1,6-bisphosphatase II: AJGP001_13995.
(7) D-Fructose 6-phosphate + D-Glyceraldehyde 3-phosphate <=> D-Erythrose 4-phosphate + D-Xylulose 5-phosphate. Reaction R01067 (AJGP001_10620), as in step 1 of module M00007.
(8) D-Erythrose 4-phosphate + Glycerone phosphate => Sedoheptulose 1,7-bisphosphate. Sedoheptulose 1,7-bisphosphate <=> Glycerone phosphate + D-Erythrose 4-phosphate (R01829, EC 4.1.2.13). Catalysed by fructose-bisphosphate aldolase, class I: AJGP001_04180; fructose-bisphosphate aldolase, class II: AJGP001_14010.
(9) From the product of step 7: D-Erythrose 4-phosphate + D-Fructose 6-phosphate <=> Sedoheptulose 7-phosphate + D-Glyceraldehyde 3-phosphate. Reaction R08575 (AJGP001_14005), as in step 2 of module M00007.
(10) From the product of step 8: Sedoheptulose 1,7-bisphosphate => Sedoheptulose 7-phosphate. Reaction R01845. No gene is listed for this step.
(11) Sedoheptulose 7-phosphate + D-Glyceraldehyde 3-phosphate <=> D-Ribose 5-phosphate + D-Xylulose 5-phosphate. Reaction R01641 (AJGP001_10620), as in step 3 of module M00007.
(12) D-Ribose 5-phosphate <=> D-Ribulose 5-phosphate. Reaction R01056 (AJGP001_13955), as in step 5 of module M00007.
(13) From the product of step 11: D-Xylulose 5-phosphate <=> D-Ribulose 5-phosphate. Reaction R01529 (AJGP001_11490), as in step 4 of module M00007.
(14) D-Ribulose 5-phosphate => D-Ribulose 1,5-bisphosphate. Reaction R01523. No gene is listed for this step.

[Pentose phosphate pathway (Pentose phosphate cycle) (module M00004, partly present)]
(1) beta-D-Glucose 6-phosphate => D-Glucono-1,5-lactone 6-phosphate. Reaction R02736 or R10907. No gene is listed for this step.
(2) D-Glucono-1,5-lactone 6-phosphate => 6-Phospho-D-gluconate. D-Glucono-1,5-lactone 6-phosphate + H2O <=> 6-Phospho-D-gluconate (R02035, EC 3.1.1.31). Catalysed by 6-phosphogluconolactonase: AJGP001_01705.
(3) 6-Phospho-D-gluconate => D-Ribulose 5-phosphate. 6-Phospho-D-gluconate + NADP+ <=> D-Ribulose 5-phosphate + CO2 + NADPH + H+ (R01528, EC 1.1.1.44). Catalysed by 6-phosphogluconate dehydrogenase: AJGP001_16715. Alternatively: 6-Phospho-D-gluconate + NAD+ <=> D-Ribulose 5-phosphate + CO2 + NADH + H+ (R10221, EC 1.1.1.343). Catalysed by 6-phosphogluconate dehydrogenase: AJGP001_16715.
(4) D-Ribulose 5-phosphate <=> D-Xylulose 5-phosphate. Reaction R01529 (AJGP001_11490), as in step 4 of module M00007.
(5) From the product of step 3: D-Ribulose 5-phosphate <=> D-Ribose 5-phosphate. Reaction R01056 (AJGP001_13955), as in step 5 of module M00007.
(6) D-Ribose 5-phosphate + D-Xylulose 5-phosphate <=> Sedoheptulose 7-phosphate + D-Glyceraldehyde 3-phosphate. Reaction R01641 (AJGP001_10620), as in step 3 of module M00007.
(7) Sedoheptulose 7-phosphate + D-Glyceraldehyde 3-phosphate <=> D-Erythrose 4-phosphate + D-Fructose 6-phosphate. Reaction R08575 (AJGP001_14005), as in step 2 of module M00007.
(8) D-Erythrose 4-phosphate + D-Xylulose 5-phosphate <=> D-Fructose 6-phosphate + D-Glyceraldehyde 3-phosphate. Reaction R01067 (AJGP001_10620), as in step 1 of module M00007.
(9) D-Fructose 6-phosphate <=> alpha-D-Glucose 6-phosphate. Reaction R13199 (AJGP001_04475), as in step 2 of module M00001.
(10) alpha-D-Glucose 6-phosphate <=> beta-D-Glucose 6-phosphate (R02739, EC 5.3.1.9). Catalysed by glucose-6-phosphate isomerase: AJGP001_04475.

[Propanoyl-CoA metabolism, propanoyl-CoA => succinyl-CoA (module M00741, partly present)]
(1) Propanoyl-CoA => (S)-Methylmalonyl-CoA. ATP + Propanoyl-CoA + HCO3- <=> ADP + Orthophosphate + (S)-Methylmalonyl-CoA (R01859, EC 6.4.1.3). Catalysed by propionyl-CoA carboxylase beta subunit: AJGP001_08075.
(2) (S)-Methylmalonyl-CoA => (R)-Methylmalonyl-CoA. (R)-Methylmalonyl-CoA <=> (S)-Methylmalonyl-CoA (R02765, EC 5.1.99.1). Catalysed by methylmalonyl-CoA/ethylmalonyl-CoA epimerase: AJGP001_08070.
(3) (R)-Methylmalonyl-CoA <=> Succinyl-CoA (R00833, EC 5.4.99.2). Catalysed by methylmalonyl-CoA mutase: AJGP001_08045, AJGP001_08050.

[Serine biosynthesis, glycerate-3P => serine (module M00020, partly present)]
(1) 3-Phospho-D-glycerate => 3-Phosphonooxypyruvate. 3-Phospho-D-glycerate + NAD+ <=> 3-Phosphonooxypyruvate + NADH + H+ (R01513, EC 1.1.1.95). Catalysed by D-3-phosphoglycerate dehydrogenase / 2-oxoglutarate reductase: AJGP001_14905.
(2) 3-Phosphonooxypyruvate => O-Phospho-L-serine. Reaction R04173. No gene is listed for this step.
(3) O-Phospho-L-serine => L-Serine. O-Phospho-L-serine + H2O <=> L-Serine + Orthophosphate (R00582, EC 3.1.3.3). Catalysed by phosphoserine phosphatase: AJGP001_14900.

[Further reactions]
* Acetyl-CoA => Malonyl-CoA. ATP + Acetyl-CoA + HCO3- <=> ADP + Orthophosphate + Malonyl-CoA (R00742, EC 6.4.1.2). Catalysed by acetyl-CoA carboxylase, biotin carboxylase subunit: AJGP001_07935, AJGP001_11765; acetyl-CoA carboxylase carboxyl transferase subunit alpha: AJGP001_06730; acetyl-CoA carboxylase carboxyl transferase subunit beta: AJGP001_06725; acetyl-CoA carboxylase biotin carboxyl carrier protein: AJGP001_07930, AJGP001_11760.
* Crotonoyl-CoA <=> (S)-3-Hydroxybutanoyl-CoA. (S)-3-Hydroxybutanoyl-CoA <=> Crotonoyl-CoA + H2O (R03026, EC 4.2.1.150). Catalysed by short-chain-enoyl-CoA hydratase: AJGP001_05435, AJGP001_14860, AJGP001_14975.
* (S)-3-Hydroxybutanoyl-CoA <=> Acetoacetyl-CoA. (S)-3-Hydroxybutanoyl-CoA + NAD+ <=> Acetoacetyl-CoA + NADH + H+ (R01975, EC 1.1.1.35). Catalysed by 3-hydroxyacyl-CoA dehydrogenase: AJGP001_05695.
* Acetoacetyl-CoA <=> Acetyl-CoA. 2 Acetyl-CoA <=> CoA + Acetoacetyl-CoA (R00238, EC 2.3.1.9). Catalysed by acetyl-CoA C-acetyltransferase: AJGP001_10595, AJGP001_14065.
* (R)-3-Hydroxybutanoyl-CoA <=> Crotonoyl-CoA. (R)-3-Hydroxybutanoyl-CoA <=> Crotonoyl-CoA + H2O (R03027, EC 4.2.1.55). Catalysed by 3-hydroxybutyryl-CoA dehydratase: AJGP001_06765.
* (2S)-Ethylmalonyl-CoA <=> (2R)-Ethylmalonyl-CoA (R09979, EC 5.1.99.1). Catalysed by methylmalonyl-CoA/ethylmalonyl-CoA epimerase: AJGP001_08070.
* Pyruvate => Oxaloacetate. ATP + Pyruvate + HCO3- <=> ADP + Orthophosphate + Oxaloacetate (R00344, EC 6.4.1.1). Catalysed by pyruvate carboxylase: AJGP001_11890.
* Hydrogen peroxide => Oxygen. 2 Hydrogen peroxide <=> Oxygen + 2 H2O (R00009, EC 1.11.1.6). Catalysed by catalase: AJGP001_01615, AJGP001_01830, AJGP001_14665.
* Glycine => L-Serine. 5,10-Methylenetetrahydrofolate + Glycine + H2O <=> Tetrahydrofolate + L-Serine (R00945, EC 2.1.2.1). Catalysed by glycine hydroxymethyltransferase: AJGP001_13945.
* (S)-Malate <=> Pyruvate. (S)-Malate + NAD+ <=> Pyruvate + CO2 + NADH + H+ (R00214, EC 1.1.1.38). Catalysed by malate dehydrogenase (oxaloacetate-decarboxylating): AJGP001_12850.
* Acetate => Acetyl-CoA. ATP + Acetate + CoA <=> AMP + Diphosphate + Acetyl-CoA (R00235, EC 6.2.1.1). Catalysed by acetyl-CoA synthetase: AJGP001_06545, AJGP001_06610.
* Formate + Tetrahydrofolate => 10-Formyltetrahydrofolate. Tetrahydrofolate + Formate + ATP <=> ADP + Orthophosphate + 10-Formyltetrahydrofolate (R00943, EC 6.3.4.3). Catalysed by formate--tetrahydrofolate ligase: AJGP001_01640.
* 10-Formyltetrahydrofolate => 5,10-Methenyltetrahydrofolate. 5,10-Methenyltetrahydrofolate + H2O <=> 10-Formyltetrahydrofolate + H+ (R01655, EC 3.5.4.9). Catalysed by methylenetetrahydrofolate dehydrogenase (NADP+) / methenyltetrahydrofolate cyclohydrolase: AJGP001_07950.
* 5,10-Methenyltetrahydrofolate => 5,10-Methylenetetrahydrofolate. 5,10-Methylenetetrahydrofolate + NADP+ <=> 5,10-Methenyltetrahydrofolate + NADPH (R01220, EC 1.5.1.5). Catalysed by methylenetetrahydrofolate dehydrogenase (NADP+) / methenyltetrahydrofolate cyclohydrolase: AJGP001_07950.
* Propanoyl-CoA => Propenoyl-CoA. Electron-transferring flavoprotein + Propanoyl-CoA <=> Reduced electron-transferring flavoprotein + Propenoyl-CoA (R04432, EC 1.3.8.1). Catalysed by butyryl-CoA dehydrogenase: AJGP001_14050.
* Oxaloacetate => Phosphoenolpyruvate. ATP + Oxaloacetate <=> ADP + Phosphoenolpyruvate + CO2 (R00341, EC 4.1.1.49). Catalysed by phosphoenolpyruvate carboxykinase (ATP): AJGP001_06175.
* L-Serine => O-Acetyl-L-serine. L-Serine + Acetyl-CoA <=> O-Acetyl-L-serine + CoA (R00586, EC 2.3.1.30). Catalysed by serine O-acetyltransferase: AJGP001_00520.
* D-Ribose 5-phosphate <=> 5-Phospho-alpha-D-ribose 1-diphosphate. ATP + D-Ribose 5-phosphate <=> AMP + 5-Phospho-alpha-D-ribose 1-diphosphate (R01049, EC 2.7.6.1). Catalysed by ribose-phosphate pyrophosphokinase: AJGP001_00265, AJGP001_16160.
* 2-Oxoglutarate <=> L-Glutamate. L-Glutamate + NADP+ + H2O <=> 2-Oxoglutarate + Ammonia + NADPH + H+ (R00248, EC 1.4.1.3). Catalysed by glutamate dehydrogenase (NAD(P)+): AJGP001_01835.
* (Z)-But-2-ene-1,2,3-tricarboxylate <=> (2S,3R)-3-Hydroxybutane-1,2,3-tricarboxylate. (2S,3R)-3-Hydroxybutane-1,2,3-tricarboxylate <=> (Z)-But-2-ene-1,2,3-tricarboxylate + H2O (R04425, EC 4.2.1.99). Catalysed by aconitate hydratase A / 2-methylisocitrate dehydratase: AJGP001_08195.
* Pyruvate => Acetyl-CoA. Pyruvate + CoA + NAD+ <=> Acetyl-CoA + CO2 + NADH + H+ (R00209, EC 1.2.1.104). Catalysed by pyruvate dehydrogenase E1 component subunit alpha: AJGP001_11985; pyruvate dehydrogenase E1 component subunit beta: AJGP001_11980; dihydrolipoyl dehydrogenase: AJGP001_08025, AJGP001_11970; pyruvate dehydrogenase E2 component (dihydrolipoyllysine-residue acetyltransferase): AJGP001_11975.
* Butanoyl-CoA => Crotonoyl-CoA. Butanoyl-CoA + FAD <=> FADH2 + Crotonoyl-CoA (R01175, EC 1.3.8.1). Catalysed by butyryl-CoA dehydrogenase: AJGP001_14050.
* (S)-3-Hydroxybutanoyl-CoA <=> Acetoacetyl-CoA. (S)-3-Hydroxybutanoyl-CoA + NADP+ <=> Acetoacetyl-CoA + NADPH + H+ (R01976, EC 1.1.1.157). Catalysed by 3-hydroxybutyryl-CoA dehydrogenase: AJGP001_14060.
* 2-Oxoglutarate => Succinyl-CoA. 2-Oxoglutarate + CoA + NAD+ <=> Succinyl-CoA + CO2 + NADH + H+ (R08549, EC 1.2.1.105). Catalysed by 2-oxoglutarate dehydrogenase E1 component: AJGP001_09230; dihydrolipoyl dehydrogenase: AJGP001_08025, AJGP001_11970; 2-oxoglutarate dehydrogenase E2 component (dihydrolipoamide succinyltransferase): AJGP001_09225.
* alpha-D-Glucose 6-phosphate <=> beta-D-Fructose 6-phosphate (R02740, EC 5.3.1.9). Catalysed by glucose-6-phosphate isomerase: AJGP001_04475.
* L-Serine => Ammonia + Pyruvate. L-Serine <=> Pyruvate + Ammonia (R00220, EC 4.3.1.17, 4.3.1.19). Catalysed by L-serine dehydratase: AJGP001_11460, AJGP001_11465; threonine dehydratase: AJGP001_01850, AJGP001_08235.
* Formate => CO2. Formate + NAD+ <=> H+ + CO2 + NADH (R00519, EC 1.17.1.9). Catalysed by formate dehydrogenase major subunit: AJGP001_08970.
* D-Gluconic acid => 6-Phospho-D-gluconate. ATP + D-Gluconic acid <=> ADP + 6-Phospho-D-gluconate (R01737, EC 2.7.1.12). Catalysed by gluconokinase: AJGP001_16705.
* Formaldehyde => Formate. S-Formylglutathione + H2O <=> Formate + Glutathione (R00527, EC 3.1.2.12). Catalysed by S-formylglutathione hydrolase: AJGP001_09565.
* Formaldehyde => Formate. Formaldehyde + NAD+ + H2O <=> Formate + NADH + H+ (R00604, EC 1.2.1.46). Catalysed by glutathione-independent formaldehyde dehydrogenase: AJGP001_17130.
* Formaldehyde => Formate. S-(Hydroxymethyl)glutathione + NAD+ <=> S-Formylglutathione + NADH + H+ (R06983, EC 1.1.1.284). Catalysed by S-(hydroxymethyl)glutathione dehydrogenase / alcohol dehydrogenase: AJGP001_09570, AJGP001_14435.
* Formamide => Formate + Ammonia. Formamide + H2O <=> Formate + Ammonia (R00524, EC 3.5.1.49). Catalysed by formamidase: AJGP001_01695.

[Modules complete in this genome]
* Cysteine biosynthesis, serine => cysteine (M00021)
* Citrate cycle, first carbon oxidation, oxaloacetate => 2-oxoglutarate (M00010)
* Citrate cycle, second carbon oxidation, 2-oxoglutarate => oxaloacetate (M00011)
* Glyoxylate cycle (M00012)
* Glycolysis, core module involving three-carbon compounds (M00002)
* PRPP biosynthesis, ribose-5P => PRPP (M00005)
* Glycolysis (Embden-Meyerhof pathway), glucose => pyruvate (M00001)
* Pentose phosphate pathway, non-oxidative phase, fructose-6P => ribose-5P (M00007)
* Citrate cycle (TCA cycle, Krebs cycle) (M00009)
* Glycine cleavage system (M00621)
* Pyruvate oxidation, pyruvate => acetyl-CoA (M00307)
